# Homologous recombination - Klebsiella pneumoniae 30684/NJST258_2
KEGG pathway kps03440
Organism: Klebsiella pneumoniae 30684/NJST258_2 (Prokaryotes > Bacteria > Enterobacteria > Klebsiella)
Genes are placed on KEGG's reference pathway by orthology. The organism may not use every step.
Class: Genetic Information Processing > Replication and repair

[Genes]
  KPNJ2_00948: Single-stranded-DNA-specific exonuclease recJ [K07462; EC 3.1.-.-]
  KPNJ2_05504: Single-strand DNA binding protein [K03111]
  KPNJ2_05143: Single-strand DNA binding protein [K03111]
  KPNJ2_00003: DNA replication and repair protein recF [K03629]
  KPNJ2_01414: DNA repair protein recO [K03584]
  KPNJ2_04188: Recombination protein recR [K06187]
  KPNJ2_01241: RecA protein [K03553]
  KPNJ2_05389: DNA polymerase I [K02335; EC 2.7.7.7]
  KPNJ2_02006: Holliday junction DNA helicase ruvA [K03550]
  KPNJ2_02007: Holliday junction DNA helicase ruvB [K03551; EC 5.6.2.4]
  KPNJ2_02005: Crossover junction endodeoxyribonuclease ruvC [K01159; EC 3.1.21.10]
  KPNJ2_00115: ATP-dependent DNA helicase recG [K03655; EC 5.6.2.4]
  KPNJ2_01046: Exodeoxyribonuclease V beta chain [K03582; EC 3.1.11.5]
  KPNJ2_01044: Exodeoxyribonuclease V gamma chain [K03583; EC 3.1.11.5]
  KPNJ2_01047: Exodeoxyribonuclease V alpha chain [K03581; EC 3.1.11.5]
  KPNJ2_04475: DNA polymerase III alpha subunit [K02337; EC 2.7.7.7]
  KPNJ2_00002: DNA polymerase III, beta chain [K02338; EC 2.7.7.7]
  KPNJ2_04190: DNA polymerase III subunit gamma/tau [K02343; EC 2.7.7.7]
  KPNJ2_03896: DNA polymerase III, delta subunit [K02340; EC 2.7.7.7]
  KPNJ2_03420: DNA polymerase III, delta' subunit [K02341; EC 2.7.7.7]
  KPNJ2_04441: DNA polymerase III, epsilon chain [K02342; EC 2.7.7.7]
  KPNJ2_02024: DNA polymerase III, theta subunit [K02345; EC 2.7.7.7]
  KPNJ2_04899: DNA polymerase III, chi subunit [K02339; EC 2.7.7.7]
  KPNJ2_04726: DNA polymerase III, psi subunit [K02344; EC 2.7.7.7]
  KPNJ2_05322: Primosomal protein N' [K04066; EC 5.6.2.4]
  KPNJ2_04980: Primosomal replication protein N [K02686]
  KPNJ2_04193: Primosomal replication protein N' [K04067]
  KPNJ2_04741: Primosomal protein I [K02317]
  KPNJ2_03988: Hypothetical protein [K02317]
